ecModel_batch (SysBioChalmers/EnzymeConstrained_humanModels): Cysteine and methionine metabolism
Organism: Homo sapiens
75 reactions and 31 genes.

reaction | equation | compartment | EC | gene rule | PMID
HMR_8062 | dehydroalanine + H+ + NADPH + PAPS → L-cysteate + NADP+ + PAP | cytosol | - | - | -
arm_HMR_8066_REV: (reversible) (arm) | AKG + L-cysteate → pmet_HMR_8066_REV | cytosol | - | GOT1 or GOT2 | -
HMR_8066_REVNo1: (reversible) (No1) | 8.6266e-07 prot_P17174 [extracellular] + pmet_HMR_8066_REV [cytosol] → 3-sulfopyruvate [cytosol] + glutamate [cytosol] | several | - | GOT1 | -
arm_HMR_8066: (arm) | 3-sulfopyruvate + glutamate → pmet_HMR_8066 | cytosol | - | GOT1 or GOT2 | -
HMR_8066No1: (No1) | 8.6266e-07 prot_P17174 [extracellular] + pmet_HMR_8066 [cytosol] → AKG [cytosol] + L-cysteate [cytosol] | several | - | GOT1 | -
arm_HMR_3912: (arm) | AKG + cysteine → pmet_HMR_3912 | cytosol | - | GOT1 or GOT2 | -
HMR_3912No1: (No1) | 8.6266e-07 prot_P17174 [extracellular] + pmet_HMR_3912 [cytosol] → glutamate [cytosol] + mercaptopyruvate [cytosol] | several | - | GOT1 | -
HMR_5391No1: (No1) | 4-methylthio-2-oxobutanoic acid [cytosol] + glutamate [cytosol] + 3.3467e-06 prot_P17735 [extracellular] → AKG [cytosol] + methionine [cytosol] | several | - | TAT | -
arm_HMR_3875: (arm) | ATP + H2O + methionine → pmet_HMR_3875 | cytosol | - | MAT2B or MAT1A or MAT2A | -
HMR_3875No1: (No1) | pmet_HMR_3875 [cytosol] + 3.1458 prot_Q9NZL9 [extracellular] → Pi [cytosol] + PPi [cytosol] + SAM [cytosol] | several | - | MAT2B | -
HMR_3875No2: (No2) | pmet_HMR_3875 [cytosol] + 3.1458 prot_Q00266 [extracellular] → Pi [cytosol] + PPi [cytosol] + SAM [cytosol] | several | - | MAT1A | -
HMR_3875No3: (No3) | pmet_HMR_3875 [cytosol] + 3.1458 prot_P31153 [extracellular] → Pi [cytosol] + PPi [cytosol] + SAM [cytosol] | several | - | MAT2A | -
arm_HMR_3912_REV: (reversible) (arm) | glutamate + mercaptopyruvate → pmet_HMR_3912_REV | cytosol | - | GOT1 or GOT2 | -
HMR_3912_REVNo1: (reversible) (No1) | 8.6266e-07 prot_P17174 [extracellular] + pmet_HMR_3912_REV [cytosol] → AKG [cytosol] + cysteine [cytosol] | several | - | GOT1 | -
HMR_4302No1: (No1) | cysteine [cytosol] + H2O [cytosol] + 3.7037e-05 prot_P32929 [extracellular] → H2S [cytosol] + NH3 [cytosol] + pyruvate [cytosol] | several | - | CTH | -
HMR_4323No1: (No1) | H2S [cytosol] + serine [cytosol] + 7.1225e-06 prot_P35520 [extracellular] → cysteine [cytosol] + H2O [cytosol] | several | - | CBS | -
arm_HMR_3995_REV: (reversible) (arm) | 2 cysteine + NADP+ → pmet_HMR_3995_REV | cytosol | - | ATG9B or TXNRD2 or TXNRD3 or TXNRD1 | -
HMR_3995_REVNo1: (reversible) (No1) | 5.9647e-06 prot_Q674R7 [extracellular] + pmet_HMR_3995_REV [cytosol] → cystine [cytosol] + H+ [cytosol] + NADPH [cytosol] | several | - | ATG9B | -
arm_HMR_3995: (arm) | cystine + H+ + NADPH → pmet_HMR_3995 | cytosol | - | ATG9B or TXNRD2 or TXNRD3 or TXNRD1 | -
HMR_3995No1: (No1) | pmet_HMR_3995 [cytosol] + 8.3417e-06 prot_Q674R7 [extracellular] → 2 cysteine [cytosol] + NADP+ [cytosol] | several | - | ATG9B | -
HMR_3995No2: (No2) | 8.3417e-06 prot_Q9NNW7 [extracellular] + pmet_HMR_3995 [cytosol] → 2 cysteine [cytosol] + NADP+ [cytosol] | several | - | TXNRD2 | -
HMR_3995No3: (No3) | 8.3417e-06 prot_Q86VQ6 [extracellular] + pmet_HMR_3995 [cytosol] → 2 cysteine [cytosol] + NADP+ [cytosol] | several | - | TXNRD3 | -
HMR_3995No4: (No4) | 8.3417e-06 prot_Q16881 [extracellular] + pmet_HMR_3995 [cytosol] → 2 cysteine [cytosol] + NADP+ [cytosol] | several | - | TXNRD1 | -
HMR_3995_REVNo2: (reversible) (No2) | 5.9647e-06 prot_Q9NNW7 [extracellular] + pmet_HMR_3995_REV [cytosol] → cystine [cytosol] + H+ [cytosol] + NADPH [cytosol] | several | - | TXNRD2 | -
HMR_3995_REVNo3: (reversible) (No3) | 5.9647e-06 prot_Q86VQ6 [extracellular] + pmet_HMR_3995_REV [cytosol] → cystine [cytosol] + H+ [cytosol] + NADPH [cytosol] | several | - | TXNRD3 | -
HMR_3995_REVNo4: (reversible) (No4) | 5.9647e-06 prot_Q16881 [extracellular] + pmet_HMR_3995_REV [cytosol] → cystine [cytosol] + H+ [cytosol] + NADPH [cytosol] | several | - | TXNRD1 | -
HMR_3912_REVNo2: (reversible) (No2) | 1.1871e-06 prot_P00505 [extracellular] + pmet_HMR_3912_REV [cytosol] → AKG [cytosol] + cysteine [cytosol] | several | - | GOT2 | -
arm_HMR_3928: (arm) | mercaptopyruvate + sulfite → pmet_HMR_3928 | cytosol | - | MPST or TST | -
HMR_3928No1: (No1) | pmet_HMR_3928 [cytosol] + 1.213e-06 prot_P25325 [extracellular] → H2S2O3 [cytosol] + pyruvate [cytosol] | several | - | MPST | -
HMR_3928No2: (No2) | pmet_HMR_3928 [cytosol] + 5.171e-05 prot_Q16762 [extracellular] → H2S2O3 [cytosol] + pyruvate [cytosol] | several | - | TST | -
arm_HMR_6515: (arm) | mercaptopyruvate + sulfite → pmet_HMR_6515 | cytosol | - | MPST or TST | -
HMR_6515No1: (No1) | 1.213e-06 prot_P25325 [extracellular] + pmet_HMR_6515 [cytosol] → pyruvate [cytosol] + thiosulfate [cytosol] | several | - | MPST | -
HMR_6515No2: (No2) | 5.171e-05 prot_Q16762 [extracellular] + pmet_HMR_6515 [cytosol] → pyruvate [cytosol] + thiosulfate [cytosol] | several | - | TST | -
arm_HMR_6518: (arm) | hydrogen-cyanide + mercaptopyruvate → pmet_HMR_6518 | cytosol | - | MPST or TST | -
HMR_6518No1: (No1) | 1.213e-06 prot_P25325 [extracellular] + pmet_HMR_6518 [cytosol] → pyruvate [cytosol] + thiocyanate [cytosol] | several | - | MPST | -
HMR_6518No2: (No2) | 5.171e-05 prot_Q16762 [extracellular] + pmet_HMR_6518 [cytosol] → pyruvate [cytosol] + thiocyanate [cytosol] | several | - | TST | -
arm_HMR_6519_REV: (reversible) (arm) | H+ + mercaptopyruvate + NADH → pmet_HMR_6519_REV | cytosol | - | LDHB or UEVLD | -
HMR_6519_REVNo1: (reversible) (No1) | 1.0415e-06 prot_P07195 [extracellular] + pmet_HMR_6519_REV [cytosol] → 3-mercaptolactate [cytosol] + NAD+ [cytosol] | several | - | LDHB | -
arm_HMR_6519: (arm) | 3-mercaptolactate + NAD+ → pmet_HMR_6519 | cytosol | - | LDHB or UEVLD | -
HMR_6519No1: (No1) | 4.6296e-06 prot_P07195 [extracellular] + pmet_HMR_6519 [cytosol] → H+ [cytosol] + mercaptopyruvate [cytosol] + NADH [cytosol] | several | - | LDHB | -
HMR_6519No2: (No2) | 4.6296e-06 prot_Q8IX04 [extracellular] + pmet_HMR_6519 [cytosol] → H+ [cytosol] + mercaptopyruvate [cytosol] + NADH [cytosol] | several | - | UEVLD | -
HMR_6519_REVNo2: (reversible) (No2) | 1.0415e-06 prot_Q8IX04 [extracellular] + pmet_HMR_6519_REV [cytosol] → 3-mercaptolactate [cytosol] + NAD+ [cytosol] | several | - | UEVLD | -
HMR_3912No2: (No2) | 6.3131e-07 prot_P00505 [extracellular] + pmet_HMR_3912 [cytosol] → glutamate [cytosol] + mercaptopyruvate [cytosol] | several | - | GOT2 | -
HMR_8066No2: (No2) | 6.3131e-07 prot_P00505 [extracellular] + pmet_HMR_8066 [cytosol] → AKG [cytosol] + L-cysteate [cytosol] | several | - | GOT2 | -
HMR_8068_REVNo1: (reversible) (No1) | 3-sulfopyruvate [cytosol] + H+ [cytosol] + NADH [cytosol] + 3.5251e-08 prot_P40925 [extracellular] → (S)-3-sulfolactate [cytosol] + NAD+ [cytosol] | several | - | MDH1 | -
HMR_8068No1: (No1) | (S)-3-sulfolactate [cytosol] + NAD+ [cytosol] + 1.8519e-06 prot_P40925 [extracellular] → 3-sulfopyruvate [cytosol] + H+ [cytosol] + NADH [cytosol] | several | - | MDH1 | -
HMR_8066_REVNo2: (reversible) (No2) | 6.3131e-07 prot_P00505 [extracellular] + pmet_HMR_8066_REV [cytosol] → 3-sulfopyruvate [cytosol] + glutamate [cytosol] | several | - | GOT2 | -
arm_HMR_3877: (arm) | H2O + SAH → pmet_HMR_3877 | cytosol | - | AHCY or AHCYL2 or AHCYL1 | -
HMR_3877No1: (No1) | pmet_HMR_3877 [cytosol] + 4.1671e-08 prot_P23526 [extracellular] → adenosine [cytosol] + homocysteine [cytosol] | several | - | AHCY | -
HMR_3879No1: (No1) | homocysteine [cytosol] + serine [cytosol] + 8.1699e-06 prot_P35520 [extracellular] → H2O [cytosol] + L-cystathionine [cytosol] | several | - | CBS | -
HMR_3881No1: (No1) | H2O [cytosol] + L-cystathionine [cytosol] + 3.7037e-05 prot_P32929 [extracellular] → 2-oxobutyrate [cytosol] + cysteine [cytosol] + NH3 [cytosol] | several | - | CTH | -
HMR_3917No1: (No1) | 5-methyl-THF [cytosol] + homocysteine [cytosol] + 4.1173e-05 prot_Q99707 [extracellular] → methionine [cytosol] + THF [cytosol] | several | - | MTR | -
HMR_3877No2: (No2) | pmet_HMR_3877 [cytosol] + 4.1671e-08 prot_Q96HN2 [extracellular] → adenosine [cytosol] + homocysteine [cytosol] | several | - | AHCYL2 | -
HMR_3877No3: (No3) | pmet_HMR_3877 [cytosol] + 4.1671e-08 prot_O43865 [extracellular] → adenosine [cytosol] + homocysteine [cytosol] | several | - | AHCYL1 | -
HMR_5385No1: (No1) | methylthioribose-1p [cytosol] + 8.3417e-08 prot_Q9BV20 [extracellular] → S-methyl-5-thio-D-ribulose-1-phosphate [cytosol] | several | - | MRI1 | -
HMR_5386No1: (No1) | S-methyl-5-thio-D-ribulose-1-phosphate [cytosol] + 1.6835e-05 prot_Q96GX9 [extracellular] → 2,3-diketo-5-methylthiopentyl-1-phosphate [cytosol] + H2O [cytosol] | several | - | APIP | -
HMR_5387No1: (No1) | 2,3-diketo-5-methylthiopentyl-1-phosphate [cytosol] + H2O [cytosol] + 2.8044e-05 prot_Q9UHY7 [extracellular] → 1,2-dihydroxy-5-(methylthio)pent-1-en-3-one [cytosol] + Pi [cytosol] | several | - | ENOPH1 | -
HMR_5388No1: (No1) | 1,2-dihydroxy-5-(methylthio)pent-1-en-3-one [cytosol] + O2 [cytosol] + 2.354e-05 prot_Q9BV57 [extracellular] → 3-(methylthio)propionic acid [cytosol] + CO [cytosol] + formate [cytosol] | several | - | ADI1 | -
HMR_5389No1: (No1) | 1,2-dihydroxy-5-(methylthio)pent-1-en-3-one [cytosol] + O2 [cytosol] + 2.354e-05 prot_Q9BV57 [extracellular] → 4-methylthio-2-oxobutanoic acid [cytosol] + formate [cytosol] | several | - | ADI1 | -
arm_HMR_8641: (arm) | DNA + SAM → pmet_HMR_8641 | nucleus | - | DNMT3B or TRDMT1 or DNMT3A or DNMT1 | -
HMR_8641No1: (No1) | pmet_HMR_8641 [nucleus] + 0.021368 prot_Q9UBC3 [extracellular] → DNA-5-methylcytosine [nucleus] + H+ [nucleus] + SAH [nucleus] | several | - | DNMT3B | -
HMR_8641No2: (No2) | pmet_HMR_8641 [nucleus] + 0.021368 prot_O14717 [extracellular] → DNA-5-methylcytosine [nucleus] + H+ [nucleus] + SAH [nucleus] | several | - | TRDMT1 | -
HMR_8641No3: (No3) | pmet_HMR_8641 [nucleus] + 0.021368 prot_Q9Y6K1 [extracellular] → DNA-5-methylcytosine [nucleus] + H+ [nucleus] + SAH [nucleus] | several | - | DNMT3A | -
HMR_8641No4: (No4) | pmet_HMR_8641 [nucleus] + 0.021368 prot_P26358 [extracellular] → DNA-5-methylcytosine [nucleus] + H+ [nucleus] + SAH [nucleus] | several | - | DNMT1 | -
HMR_4189No1: (No1) | H2O [mitochondria] + O2 [mitochondria] + sulfite [mitochondria] + 9.8853e-06 prot_P51687 [extracellular] → H2O2 [mitochondria] + sulfate [mitochondria] | several | - | SUOX | -
arm_HMR_6520: (arm) | hydrogen-cyanide + thiosulfate → pmet_HMR_6520 | mitochondria | - | MPST or TST | -
HMR_6520No1: (No1) | 2.4582e-05 prot_P25325 [extracellular] + pmet_HMR_6520 [mitochondria] → sulfite [mitochondria] + thiocyanate [mitochondria] | several | - | MPST | -
arm_HMR_6520_REV: (reversible) (arm) | sulfite + thiocyanate → pmet_HMR_6520_REV | mitochondria | - | MPST or TST | -
HMR_6520_REVNo1: (reversible) (No1) | 1.213e-06 prot_P25325 [extracellular] + pmet_HMR_6520_REV [mitochondria] → hydrogen-cyanide [mitochondria] + thiosulfate [mitochondria] | several | - | MPST | -
HMR_6520_REVNo2: (reversible) (No2) | 5.171e-05 prot_Q16762 [extracellular] + pmet_HMR_6520_REV [mitochondria] → hydrogen-cyanide [mitochondria] + thiosulfate [mitochondria] | several | - | TST | -
HMR_6520No2: (No2) | 2.5961e-05 prot_Q16762 [extracellular] + pmet_HMR_6520 [mitochondria] → sulfite [mitochondria] + thiocyanate [mitochondria] | several | - | TST | -
HMR_8067No1: (No1) | 3-sulfopyruvate [mitochondria] + glutamate [mitochondria] + 6.3131e-07 prot_P00505 [extracellular] → AKG [mitochondria] + L-cysteate [mitochondria] | several | - | GOT2 | -
HMR_8067_REVNo1: (reversible) (No1) | AKG [mitochondria] + L-cysteate [mitochondria] + 6.3131e-07 prot_P00505 [extracellular] → 3-sulfopyruvate [mitochondria] + glutamate [mitochondria] | several | - | GOT2 | -
HMR_8069_REVNo1: (reversible) (No1) | 3-sulfopyruvate [mitochondria] + H+ [mitochondria] + NADH [mitochondria] + 3.5251e-08 prot_P40926 [extracellular] → (S)-3-sulfolactate [mitochondria] + NAD+ [mitochondria] | several | - | MDH2 | -
HMR_8069No1: (No1) | (S)-3-sulfolactate [mitochondria] + NAD+ [mitochondria] + 1.8519e-06 prot_P40926 [extracellular] → 3-sulfopyruvate [mitochondria] + H+ [mitochondria] + NADH [mitochondria] | several | - | MDH2 | -

Genes: MAT2B, MAT1A, MAT2A, AHCY, AHCYL2, AHCYL1, CBS, CTH, GOT1, GOT2, MTR, MPST, TST, ATG9B, TXNRD2, TXNRD3, TXNRD1, SUOX, MRI1, APIP, ENOPH1, ADI1, TAT, LDHB, UEVLD, MDH1, MDH2, DNMT3B, TRDMT1, DNMT3A, DNMT1